Pathway: Fatty acid biosynthesis - Pseudomonas aeruginosa PAO581
KEGG pathway paeo00061
Organism: Pseudomonas aeruginosa PAO581 (Prokaryotes > Bacteria > other Gammaproteobacteria > Pseudomonas)
The steps and any description are KEGG's general ones. This genome's genes are matched to them by orthology.
Class: Metabolism > Lipid metabolism

Fatty acid biosynthesis, elongation (module M00083, complete in this genome):
(1) Acetyl-[acyl-carrier protein] + Malonyl-[acyl-carrier protein] => Acetoacetyl-[acp]. Acetyl-[acyl-carrier protein] + Malonyl-[acyl-carrier protein] <=> Acetoacetyl-[acp] + CO2 + Acyl-carrier protein (R04355, EC 2.3.1.179, 2.3.1.41). Catalysed by 3-oxoacyl-[acyl-carrier-protein] synthase I: M801_1653, M801_104; 3-oxoacyl-[acyl-carrier-protein] synthase II: fabF (M801_2935), fabF (M801_1413).
(2) Acetoacetyl-[acp] <=> (3R)-3-Hydroxybutanoyl-[acyl-carrier protein]. (3R)-3-Hydroxybutanoyl-[acyl-carrier protein] + NADP+ <=> Acetoacetyl-[acp] + NADPH + H+ (R04533, EC 1.1.1.100). Catalysed by 3-oxoacyl-[acyl-carrier protein] reductase: fabG (M801_2937), M801_5576, M801_187, M801_1510, M801_4085, M801_4817, M801_4399.
(3) (3R)-3-Hydroxybutanoyl-[acyl-carrier protein] <=> But-2-enoyl-[acyl-carrier protein]. (3R)-3-Hydroxybutanoyl-[acyl-carrier protein] <=> But-2-enoyl-[acyl-carrier protein] + H2O (R04428, EC 4.2.1.59). Catalysed by 3-hydroxyacyl-[acyl-carrier protein] dehydratase / trans-2-decenoyl-[acyl-carrier protein] isomerase: fabA (M801_1654); 3-hydroxyacyl-[acyl-carrier-protein] dehydratase: fabZ (M801_3634).
(4) But-2-enoyl-[acyl-carrier protein] <=> Butyryl-[acp]. Butyryl-[acp] + NAD+ <=> But-2-enoyl-[acyl-carrier protein] + NADH + H+ (R04429, EC 1.3.1.9). Catalysed by enoyl-[acyl-carrier protein] reductase I: fabI (M801_1860); enoyl-[acyl-carrier protein] reductase / trans-2-enoyl-CoA reductase (NAD+): M801_2920. Alternatively: Butyryl-[acp] + NADP+ <=> But-2-enoyl-[acyl-carrier protein] + NADPH + H+ (R04430, EC 1.3.1.10). Catalysed by enoyl-[acyl-carrier protein] reductase I: fabI.
(5) Butyryl-[acp] + Malonyl-[acyl-carrier protein] => 3-Oxohexanoyl-[acp]. Butyryl-[acp] + Malonyl-[acyl-carrier protein] <=> 3-Oxohexanoyl-[acp] + CO2 + Acyl-carrier protein (R04952, EC 2.3.1.179, 2.3.1.41). Catalysed by 3-oxoacyl-[acyl-carrier-protein] synthase I: M801_1653, M801_104; 3-oxoacyl-[acyl-carrier-protein] synthase II: fabF.
(6) 3-Oxohexanoyl-[acp] <=> (3R)-3-Hydroxyhexanoyl-[acyl-carrier protein]. (3R)-3-Hydroxyhexanoyl-[acyl-carrier protein] + NADP+ <=> 3-Oxohexanoyl-[acp] + NADPH + H+ (R04953, EC 1.1.1.100). Catalysed by 3-oxoacyl-[acyl-carrier protein] reductase: fabG, M801_5576, M801_187, M801_1510, M801_4085, M801_4817, M801_4399.
(7) (3R)-3-Hydroxyhexanoyl-[acyl-carrier protein] <=> trans-Hex-2-enoyl-[acp]. (3R)-3-Hydroxyhexanoyl-[acyl-carrier protein] <=> trans-Hex-2-enoyl-[acp] + H2O (R04954, EC 4.2.1.59). Catalysed by 3-hydroxyacyl-[acyl-carrier protein] dehydratase / trans-2-decenoyl-[acyl-carrier protein] isomerase: fabA; 3-hydroxyacyl-[acyl-carrier-protein] dehydratase: fabZ.
(8) trans-Hex-2-enoyl-[acp] <=> Hexanoyl-[acp]. Hexanoyl-[acp] + NAD+ <=> trans-Hex-2-enoyl-[acp] + NADH + H+ (R04955, EC 1.3.1.9). Catalysed by enoyl-[acyl-carrier protein] reductase I: fabI; enoyl-[acyl-carrier protein] reductase / trans-2-enoyl-CoA reductase (NAD+): M801_2920. Alternatively: Hexanoyl-[acp] + NADP+ <=> trans-Hex-2-enoyl-[acp] + NADPH + H+ (R04956, EC 1.3.1.10). Catalysed by enoyl-[acyl-carrier protein] reductase I: fabI.
(9) Hexanoyl-[acp] + Malonyl-[acyl-carrier protein] => 3-Oxooctanoyl-[acp]. Hexanoyl-[acp] + Malonyl-[acyl-carrier protein] <=> 3-Oxooctanoyl-[acp] + CO2 + Acyl-carrier protein (R04957, EC 2.3.1.179, 2.3.1.41). Catalysed by 3-oxoacyl-[acyl-carrier-protein] synthase I: M801_1653, M801_104; 3-oxoacyl-[acyl-carrier-protein] synthase II: fabF.
(10) 3-Oxooctanoyl-[acp] <=> (3R)-3-Hydroxyoctanoyl-[acyl-carrier protein]. (3R)-3-Hydroxyoctanoyl-[acyl-carrier protein] + NADP+ <=> 3-Oxooctanoyl-[acp] + NADPH + H+ (R04536, EC 1.1.1.100). Catalysed by 3-oxoacyl-[acyl-carrier protein] reductase: fabG, M801_5576, M801_187, M801_1510, M801_4085, M801_4817, M801_4399.
(11) (3R)-3-Hydroxyoctanoyl-[acyl-carrier protein] <=> trans-Oct-2-enoyl-[acp]. (3R)-3-Hydroxyoctanoyl-[acyl-carrier protein] <=> trans-Oct-2-enoyl-[acp] + H2O (R04537, EC 4.2.1.59). Catalysed by 3-hydroxyacyl-[acyl-carrier protein] dehydratase / trans-2-decenoyl-[acyl-carrier protein] isomerase: fabA; 3-hydroxyacyl-[acyl-carrier-protein] dehydratase: fabZ.
(12) trans-Oct-2-enoyl-[acp] <=> Octanoyl-[acp]. Octanoyl-[acp] + NAD+ <=> trans-Oct-2-enoyl-[acp] + NADH + H+ (R04958, EC 1.3.1.9). Catalysed by enoyl-[acyl-carrier protein] reductase I: fabI; enoyl-[acyl-carrier protein] reductase / trans-2-enoyl-CoA reductase (NAD+): M801_2920. Alternatively: Octanoyl-[acp] + NADP+ <=> trans-Oct-2-enoyl-[acp] + NADPH + H+ (R04959, EC 1.3.1.10). Catalysed by enoyl-[acyl-carrier protein] reductase I: fabI.
(13) Octanoyl-[acp] + Malonyl-[acyl-carrier protein] => 3-Oxodecanoyl-[acp]. Octanoyl-[acp] + Malonyl-[acyl-carrier protein] <=> 3-Oxodecanoyl-[acp] + CO2 + Acyl-carrier protein (R04960, EC 2.3.1.179, 2.3.1.41). Catalysed by 3-oxoacyl-[acyl-carrier-protein] synthase I: M801_1653, M801_104; 3-oxoacyl-[acyl-carrier-protein] synthase II: fabF.
(14) 3-Oxodecanoyl-[acp] <=> (3R)-3-Hydroxydecanoyl-[acyl-carrier protein]. (3R)-3-Hydroxydecanoyl-[acyl-carrier protein] + NADP+ <=> 3-Oxodecanoyl-[acp] + NADPH (R04534, EC 1.1.1.100). Catalysed by 3-oxoacyl-[acyl-carrier protein] reductase: fabG, M801_5576, M801_187, M801_1510, M801_4085, M801_4817, M801_4399.
(15) (3R)-3-Hydroxydecanoyl-[acyl-carrier protein] <=> trans-Dec-2-enoyl-[acp]. (3R)-3-Hydroxydecanoyl-[acyl-carrier protein] <=> trans-Dec-2-enoyl-[acp] + H2O (R04535, EC 4.2.1.59). Catalysed by 3-hydroxyacyl-[acyl-carrier protein] dehydratase / trans-2-decenoyl-[acyl-carrier protein] isomerase: fabA; 3-hydroxyacyl-[acyl-carrier-protein] dehydratase: fabZ.
(16) trans-Dec-2-enoyl-[acp] <=> Decanoyl-[acp]. Decanoyl-[acp] + NAD+ <=> trans-Dec-2-enoyl-[acp] + NADH + H+ (R04961, EC 1.3.1.9). Catalysed by enoyl-[acyl-carrier protein] reductase I: fabI; enoyl-[acyl-carrier protein] reductase / trans-2-enoyl-CoA reductase (NAD+): M801_2920. Alternatively: Decanoyl-[acp] + NADP+ <=> trans-Dec-2-enoyl-[acp] + NADPH + H+ (R04962, EC 1.3.1.10). Catalysed by enoyl-[acyl-carrier protein] reductase I: fabI.
(17) Decanoyl-[acp] + Malonyl-[acyl-carrier protein] => 3-Oxododecanoyl-[acp]. Decanoyl-[acp] + Malonyl-[acyl-carrier protein] <=> 3-Oxododecanoyl-[acp] + CO2 + Acyl-carrier protein (R04963, EC 2.3.1.179, 2.3.1.41). Catalysed by 3-oxoacyl-[acyl-carrier-protein] synthase I: M801_1653, M801_104; 3-oxoacyl-[acyl-carrier-protein] synthase II: fabF.
(18) 3-Oxododecanoyl-[acp] <=> (3R)-3-Hydroxydodecanoyl-[acyl-carrier protein]. (3R)-3-Hydroxydodecanoyl-[acyl-carrier protein] + NADP+ <=> 3-Oxododecanoyl-[acp] + NADPH + H+ (R04964, EC 1.1.1.100). Catalysed by 3-oxoacyl-[acyl-carrier protein] reductase: fabG, M801_5576, M801_187, M801_1510, M801_4085, M801_4817, M801_4399.
(19) (3R)-3-Hydroxydodecanoyl-[acyl-carrier protein] <=> trans-Dodec-2-enoyl-[acp]. (3R)-3-Hydroxydodecanoyl-[acyl-carrier protein] <=> trans-Dodec-2-enoyl-[acp] + H2O (R04965, EC 4.2.1.59). Catalysed by 3-hydroxyacyl-[acyl-carrier protein] dehydratase / trans-2-decenoyl-[acyl-carrier protein] isomerase: fabA; 3-hydroxyacyl-[acyl-carrier-protein] dehydratase: fabZ.
(20) trans-Dodec-2-enoyl-[acp] <=> Dodecanoyl-[acyl-carrier protein]. Dodecanoyl-[acyl-carrier protein] + NAD+ <=> trans-Dodec-2-enoyl-[acp] + NADH + H+ (R04724, EC 1.3.1.9). Catalysed by enoyl-[acyl-carrier protein] reductase I: fabI; enoyl-[acyl-carrier protein] reductase / trans-2-enoyl-CoA reductase (NAD+): M801_2920. Alternatively: Dodecanoyl-[acyl-carrier protein] + NADP+ <=> trans-Dodec-2-enoyl-[acp] + NADPH + H+ (R04725, EC 1.3.1.10). Catalysed by enoyl-[acyl-carrier protein] reductase I: fabI.
(21) Dodecanoyl-[acyl-carrier protein] + Malonyl-[acyl-carrier protein] => 3-Oxotetradecanoyl-[acp]. Dodecanoyl-[acyl-carrier protein] + Malonyl-[acyl-carrier protein] <=> 3-Oxotetradecanoyl-[acp] + CO2 + Acyl-carrier protein (R04726, EC 2.3.1.179, 2.3.1.41). Catalysed by 3-oxoacyl-[acyl-carrier-protein] synthase I: M801_1653, M801_104; 3-oxoacyl-[acyl-carrier-protein] synthase II: fabF.
(22) 3-Oxotetradecanoyl-[acp] <=> (3R)-3-Hydroxytetradecanoyl-[acyl-carrier protein]. (3R)-3-Hydroxytetradecanoyl-[acyl-carrier protein] + NADP+ <=> 3-Oxotetradecanoyl-[acp] + NADPH + H+ (R04566, EC 1.1.1.100). Catalysed by 3-oxoacyl-[acyl-carrier protein] reductase: fabG, M801_5576, M801_187, M801_1510, M801_4085, M801_4817, M801_4399.
(23) (3R)-3-Hydroxytetradecanoyl-[acyl-carrier protein] <=> trans-Tetradec-2-enoyl-[acp]. (3R)-3-Hydroxytetradecanoyl-[acyl-carrier protein] <=> trans-Tetradec-2-enoyl-[acp] + H2O (R04568, EC 4.2.1.59). Catalysed by 3-hydroxyacyl-[acyl-carrier protein] dehydratase / trans-2-decenoyl-[acyl-carrier protein] isomerase: fabA; 3-hydroxyacyl-[acyl-carrier-protein] dehydratase: fabZ.
(24) trans-Tetradec-2-enoyl-[acp] <=> Tetradecanoyl-[acp]. Tetradecanoyl-[acp] + NAD+ <=> trans-Tetradec-2-enoyl-[acp] + NADH + H+ (R04966, EC 1.3.1.9). Catalysed by enoyl-[acyl-carrier protein] reductase I: fabI; enoyl-[acyl-carrier protein] reductase / trans-2-enoyl-CoA reductase (NAD+): M801_2920. Alternatively: Tetradecanoyl-[acp] + NADP+ <=> trans-Tetradec-2-enoyl-[acp] + NADPH + H+ (R04967, EC 1.3.1.10). Catalysed by enoyl-[acyl-carrier protein] reductase I: fabI.
(25) Tetradecanoyl-[acp] + Malonyl-[acyl-carrier protein] => 3-Oxohexadecanoyl-[acp]. Tetradecanoyl-[acp] + Malonyl-[acyl-carrier protein] <=> 3-Oxohexadecanoyl-[acp] + CO2 + Acyl-carrier protein (R04968, EC 2.3.1.179, 2.3.1.41). Catalysed by 3-oxoacyl-[acyl-carrier-protein] synthase I: M801_1653, M801_104; 3-oxoacyl-[acyl-carrier-protein] synthase II: fabF.
(26) 3-Oxohexadecanoyl-[acp] <=> (3R)-3-Hydroxypalmitoyl-[acyl-carrier protein]. (3R)-3-Hydroxypalmitoyl-[acyl-carrier protein] + NADP+ <=> 3-Oxohexadecanoyl-[acp] + NADPH + H+ (R04543, EC 1.1.1.100). Catalysed by 3-oxoacyl-[acyl-carrier protein] reductase: fabG, M801_5576, M801_187, M801_1510, M801_4085, M801_4817, M801_4399.
(27) (3R)-3-Hydroxypalmitoyl-[acyl-carrier protein] <=> trans-Hexadec-2-enoyl-[acp]. (3R)-3-Hydroxypalmitoyl-[acyl-carrier protein] <=> trans-Hexadec-2-enoyl-[acp] + H2O (R04544, EC 4.2.1.59). Catalysed by 3-hydroxyacyl-[acyl-carrier protein] dehydratase / trans-2-decenoyl-[acyl-carrier protein] isomerase: fabA; 3-hydroxyacyl-[acyl-carrier-protein] dehydratase: fabZ.
(28) trans-Hexadec-2-enoyl-[acp] <=> Hexadecanoyl-[acp]. Hexadecanoyl-[acp] + NAD+ <=> trans-Hexadec-2-enoyl-[acp] + NADH + H+ (R04969, EC 1.3.1.9). Catalysed by enoyl-[acyl-carrier protein] reductase I: fabI; enoyl-[acyl-carrier protein] reductase / trans-2-enoyl-CoA reductase (NAD+): M801_2920. Alternatively: Hexadecanoyl-[acp] + NADP+ <=> trans-Hexadec-2-enoyl-[acp] + NADPH + H+ (R04970, EC 1.3.1.10). Catalysed by enoyl-[acyl-carrier protein] reductase I: fabI.

Fatty acid biosynthesis, initiation (module M00082, complete in this genome):
(1) Acetyl-CoA <=> Malonyl-CoA. ATP + Acetyl-CoA + HCO3- <=> ADP + Orthophosphate + Malonyl-CoA (R00742, EC 6.4.1.2). Catalysed by acetyl-CoA carboxylase, biotin carboxylase subunit: M801_506, accC (M801_4883); acetyl-CoA carboxylase carboxyl transferase subunit alpha: accA (M801_3628); acetyl-CoA carboxylase carboxyl transferase subunit beta: accD (M801_3086); acetyl-CoA carboxylase biotin carboxyl carrier protein: accB (M801_4882), M801_505.
(2) Malonyl-CoA => Malonyl-[acyl-carrier protein]. Malonyl-CoA + Acyl-carrier protein <=> CoA + Malonyl-[acyl-carrier protein] (R01626, EC 2.3.1.39). Catalysed by [acyl-carrier-protein] S-malonyltransferase: fabD (M801_2938).
(3) From the substrate of step 1: Acetyl-CoA => Acetyl-[acyl-carrier protein]. Reaction R01624. No gene is listed for this step.
(4) Acetyl-[acyl-carrier protein] + Malonyl-[acyl-carrier protein] => Acetoacetyl-[acp]. Reaction R04355 (M801_1653, M801_104, fabF), as in step 1 of module M00083.
* Alternative to steps 3-4: Acetyl-CoA + Malonyl-[acyl-carrier protein] => Acetoacetyl-[acp]. Acetyl-CoA + Malonyl-[acyl-carrier protein] <=> Acetoacetyl-[acp] + CoA + CO2 (R10707, EC 2.3.1.180). Catalysed by 3-oxoacyl-[acyl-carrier-protein] synthase III: fabH (M801_3317); acetoacetyl-[acyl-carrier protein] synthase: M801_5216.

Further reactions:
* Hexadecanoic acid => Palmitoyl-CoA. ATP + Hexadecanoic acid + CoA <=> AMP + Palmitoyl-CoA + Diphosphate (R01280, EC 6.2.1.3). Catalysed by long-chain-fatty-acid---CoA ligase: M801_3280, M801_3281, M801_1661.
* Acyl-[acyl-carrier protein] + Malonyl-[acyl-carrier protein] => 3-Oxoacyl-[acyl-carrier protein]. Acyl-[acyl-carrier protein] + Malonyl-[acyl-carrier protein] <=> 3-Oxoacyl-[acyl-carrier protein] + CO2 + Acyl-carrier protein (R02768, EC 2.3.1.179, 2.3.1.41). Catalysed by 3-oxoacyl-[acyl-carrier-protein] synthase I: M801_1653, M801_104; 3-oxoacyl-[acyl-carrier-protein] synthase II: fabF.
* 3-Oxoacyl-[acyl-carrier protein] <=> (3R)-3-Hydroxyacyl-[acyl-carrier protein]. (3R)-3-Hydroxyacyl-[acyl-carrier protein] + NADP+ <=> 3-Oxoacyl-[acyl-carrier protein] + NADPH + H+ (R02767, EC 1.1.1.100). Catalysed by 3-oxoacyl-[acyl-carrier protein] reductase: fabG, M801_5576, M801_187, M801_1510, M801_4085, M801_4817, M801_4399.
* (3R)-3-Hydroxyacyl-[acyl-carrier protein] <=> trans-2,3-Dehydroacyl-[acyl-carrier protein]. (3R)-3-Hydroxyacyl-[acyl-carrier protein] <=> trans-2,3-Dehydroacyl-[acyl-carrier protein] + H2O (R10208, EC 4.2.1.59). Catalysed by 3-hydroxyacyl-[acyl-carrier protein] dehydratase / trans-2-decenoyl-[acyl-carrier protein] isomerase: fabA; 3-hydroxyacyl-[acyl-carrier-protein] dehydratase: fabZ.
* trans-2,3-Dehydroacyl-[acyl-carrier protein] <=> Acyl-[acyl-carrier protein]. Acyl-[acyl-carrier protein] + NAD+ <=> trans-2,3-Dehydroacyl-[acyl-carrier protein] + NADH + H+ (R01403, EC 1.3.1.9). Catalysed by enoyl-[acyl-carrier protein] reductase I: fabI; enoyl-[acyl-carrier protein] reductase / trans-2-enoyl-CoA reductase (NAD+): M801_2920.
* trans-2,3-Dehydroacyl-[acyl-carrier protein] <=> Acyl-[acyl-carrier protein]. Acyl-[acyl-carrier protein] + NADP+ <=> trans-2,3-Dehydroacyl-[acyl-carrier protein] + NADPH + H+ (R01404, EC 1.3.1.10). Catalysed by enoyl-[acyl-carrier protein] reductase I: fabI.
* Hexadecanoyl-[acp] + Malonyl-[acyl-carrier protein] => 3-Oxostearoyl-[acp]. Hexadecanoyl-[acp] + Malonyl-[acyl-carrier protein] <=> 3-Oxostearoyl-[acp] + Acyl-carrier protein + CO2 (R07762, EC 2.3.1.179, 2.3.1.41). Catalysed by 3-oxoacyl-[acyl-carrier-protein] synthase I: M801_1653, M801_104; 3-oxoacyl-[acyl-carrier-protein] synthase II: fabF.
* 3-Oxostearoyl-[acp] <=> (3R)-3-Hydroxyoctadecanoyl-[acyl-carrier protein]. 3-Oxostearoyl-[acp] + NADPH + H+ <=> (3R)-3-Hydroxyoctadecanoyl-[acyl-carrier protein] + NADP+ (R07763, EC 1.1.1.100). Catalysed by 3-oxoacyl-[acyl-carrier protein] reductase: fabG, M801_5576, M801_187, M801_1510, M801_4085, M801_4817, M801_4399.
* (3R)-3-Hydroxyoctadecanoyl-[acyl-carrier protein] <=> (2E)-Octadecenoyl-[acp]. (3R)-3-Hydroxyoctadecanoyl-[acyl-carrier protein] <=> (2E)-Octadecenoyl-[acp] + H2O (R07764, EC 2.3.1.-, 4.2.1.-). Catalysed by 3-hydroxyacyl-[acyl-carrier-protein] dehydratase: fabZ.
* (2E)-Octadecenoyl-[acp] <=> Octadecanoyl-[acyl-carrier protein]. (2E)-Octadecenoyl-[acp] + NADH + H+ <=> Octadecanoyl-[acyl-carrier protein] + NAD+ (R07765, EC 1.3.1.9). Catalysed by enoyl-[acyl-carrier protein] reductase I: fabI.
* trans-Dec-2-enoyl-[acp] <=> cis-Dec-3-enoyl-[acp] (R07639, EC 5.3.3.14). Catalysed by 3-hydroxyacyl-[acyl-carrier protein] dehydratase / trans-2-decenoyl-[acyl-carrier protein] isomerase: fabA.
* Long-chain fatty acid => Long-chain acyl-CoA. ATP + Long-chain fatty acid + CoA <=> AMP + Diphosphate + Long-chain acyl-CoA (R00390, EC 6.2.1.3). Catalysed by long-chain-fatty-acid---CoA ligase: M801_3280, M801_3281, M801_1661.

Other genes on the map:
* acpP (M801_2936): acyl carrier protein [K02078]
* M801_3318: phosphopantetheine attachment site family protein [K02078]
* acpP (M801_1927): acyl carrier protein [K02078]

Modules complete in this genome:
* beta-Oxidation, acyl-CoA synthesis (M00086)
* Fatty acid biosynthesis, initiation (M00082)
* Fatty acid biosynthesis, elongation (M00083)
